A KEGG organism pathway
Organism: Neisseria meningitidis G2136 (serogroup B) (Prokaryotes > Bacteria > Betaproteobacteria > Neisseria)
The steps and any description are KEGG's general ones. This genome's genes are matched to them by orthology.
Only part of this genome's gene assignments is listed here.

## Reaction sequence 1
1. IMP => N6-(1,2-Dicarboxyethyl)-AMP. GTP + IMP + L-Aspartate <=> GDP + Orthophosphate + N6-(1,2-Dicarboxyethyl)-AMP (R01135, EC 6.3.4.4). Catalysed by adenylosuccinate synthase: purA (NMBG2136_0762).
2. N6-(1,2-Dicarboxyethyl)-AMP => AMP. N6-(1,2-Dicarboxyethyl)-AMP <=> Fumarate + AMP (R01083, EC 4.3.2.2). Catalysed by adenylosuccinate lyase: purB (NMBG2136_0285).
3. AMP <=> ADP. ATP + AMP <=> 2 ADP (R00127, EC 2.7.4.3). Catalysed by adenylate kinase: NMBG2136_0764.
4. ADP <=> ATP. ATP + NDP <=> ADP + Nucleoside triphosphate (R00331, EC 2.7.4.6). Catalysed by nucleoside-diphosphate kinase: NMBG2136_1212.

## Reaction sequence 2 (genes listed for only part of it)
1. 5-Phospho-alpha-D-ribose 1-diphosphate + L-Glutamine => 5-Phosphoribosylamine. 5-Phosphoribosylamine + Diphosphate + L-Glutamate <=> L-Glutamine + 5-Phospho-alpha-D-ribose 1-diphosphate + H2O (R01072, EC 2.4.2.14). Catalysed by amidophosphoribosyltransferase: purF (NMBG2136_0638).
2. 5-Phosphoribosylamine => 5'-Phosphoribosylglycinamide. Reaction R04144.
3. 5'-Phosphoribosylglycinamide => 5'-Phosphoribosyl-N-formylglycinamide. 10-Formyltetrahydrofolate + 5'-Phosphoribosylglycinamide <=> Tetrahydrofolate + 5'-Phosphoribosyl-N-formylglycinamide (R04325, EC 2.1.2.2). Catalysed by phosphoribosylglycinamide formyltransferase 1: purN (NMBG2136_1437).
4. 5'-Phosphoribosyl-N-formylglycinamide => 2-(Formamido)-N1-(5'-phosphoribosyl)acetamidine. ATP + 5'-Phosphoribosyl-N-formylglycinamide + L-Glutamine + H2O <=> ADP + Orthophosphate + 2-(Formamido)-N1-(5'-phosphoribosyl)acetamidine + L-Glutamate (R04463, EC 6.3.5.3). Catalysed by phosphoribosylformylglycinamidine synthase: purL (NMBG2136_1888).
5. 2-(Formamido)-N1-(5'-phosphoribosyl)acetamidine => Aminoimidazole ribotide. ATP + 2-(Formamido)-N1-(5'-phosphoribosyl)acetamidine <=> ADP + Orthophosphate + Aminoimidazole ribotide (R04208, EC 6.3.3.1). Catalysed by phosphoribosylformylglycinamidine cyclo-ligase: NMBG2136_1131.
6. Aminoimidazole ribotide => 5-Carboxyamino-1-(5-phospho-D-ribosyl)imidazole. ATP + Aminoimidazole ribotide + HCO3- <=> ADP + Orthophosphate + 5-Carboxyamino-1-(5-phospho-D-ribosyl)imidazole (R07404, EC 6.3.4.18). Catalysed by 5-(carboxyamino)imidazole ribonucleotide synthase: NMBG2136_0999.
7. 5-Carboxyamino-1-(5-phospho-D-ribosyl)imidazole <=> 1-(5-Phospho-D-ribosyl)-5-amino-4-imidazolecarboxylate. Reaction R07405.
8. 1-(5-Phospho-D-ribosyl)-5-amino-4-imidazolecarboxylate <=> 1-(5'-Phosphoribosyl)-5-amino-4-(N-succinocarboxamide)-imidazole. ATP + 1-(5-Phospho-D-ribosyl)-5-amino-4-imidazolecarboxylate + L-Aspartate <=> ADP + Orthophosphate + 1-(5'-Phosphoribosyl)-5-amino-4-(N-succinocarboxamide)-imidazole (R04591, EC 6.3.2.6). Catalysed by phosphoribosylaminoimidazole-succinocarboxamide synthase: purC (NMBG2136_0708).
9. 1-(5'-Phosphoribosyl)-5-amino-4-(N-succinocarboxamide)-imidazole <=> 1-(5'-Phosphoribosyl)-5-amino-4-imidazolecarboxamide. 1-(5'-Phosphoribosyl)-5-amino-4-(N-succinocarboxamide)-imidazole <=> Fumarate + 1-(5'-Phosphoribosyl)-5-amino-4-imidazolecarboxamide (R04559, EC 4.3.2.2). Catalysed by adenylosuccinate lyase: purB.
10. 1-(5'-Phosphoribosyl)-5-amino-4-imidazolecarboxamide => 1-(5'-Phosphoribosyl)-5-formamido-4-imidazolecarboxamide. Reaction R04560 or R06975.
11. 1-(5'-Phosphoribosyl)-5-formamido-4-imidazolecarboxamide <=> IMP. Reaction R01127.

## Reaction sequence 3 (genes listed for only part of it)
1. IMP => Xanthosine 5'-phosphate. IMP + NAD+ + H2O <=> Xanthosine 5'-phosphate + NADH + H+ (R01130, EC 1.1.1.205). Catalysed by IMP dehydrogenase: guaB (NMBG2136_1088).
2. Xanthosine 5'-phosphate => GMP. Reaction R01230 or R01231.
3. GMP <=> GDP. ATP + GMP <=> ADP + GDP (R00332, EC 2.7.4.8). Catalysed by guanylate kinase: gmk (NMBG2136_1537).
4. GDP <=> GTP. ATP + GDP <=> ADP + GTP (R00330, EC 2.7.4.6). Catalysed by nucleoside-diphosphate kinase: NMBG2136_1212.

## Further reactions
  IMP => Inosine. IMP + H2O <=> Inosine + Orthophosphate (R01126, EC 3.1.3.5). Catalysed by 5'/3'-nucleotidase: surE (NMBG2136_1373).
  AMP => Adenosine. AMP + H2O <=> Adenosine + Orthophosphate (R00183, EC 3.1.3.5). Catalysed by 5'/3'-nucleotidase: surE.
  GMP => Guanosine. GMP + H2O <=> Guanosine + Orthophosphate (R01227, EC 3.1.3.5). Catalysed by 5'/3'-nucleotidase: surE.
  1-(5'-Phosphoribosyl)-5-amino-4-imidazolecarboxamide <=> 5-Amino-4-imidazolecarboxyamide. 1-(5'-Phosphoribosyl)-5-amino-4-imidazolecarboxamide + Diphosphate <=> 5-Amino-4-imidazolecarboxyamide + 5-Phospho-alpha-D-ribose 1-diphosphate (R04378, EC 2.4.2.7). Catalysed by adenine phosphoribosyltransferase: apt (NMBG2136_1538).
  dAMP <=> dADP. ATP + dAMP <=> ADP + dADP (R01547, EC 2.7.4.3). Catalysed by adenylate kinase: NMBG2136_0764.
  dADP <=> dATP. ATP + dADP <=> ADP + dATP (R01137, EC 2.7.4.6). Catalysed by nucleoside-diphosphate kinase: NMBG2136_1212.
  dAMP <=> Deoxyadenosine. dAMP + H2O <=> Deoxyadenosine + Orthophosphate (R02088, EC 3.1.3.5). Catalysed by 5'/3'-nucleotidase: surE.
  AMP <=> Adenine. AMP + Diphosphate <=> Adenine + 5-Phospho-alpha-D-ribose 1-diphosphate (R00190, EC 2.4.2.7). Catalysed by adenine phosphoribosyltransferase: apt.
  Xanthosine 5'-phosphate => Xanthosine. Xanthosine 5'-phosphate + H2O <=> Xanthosine + Orthophosphate (R02719, EC 3.1.3.5). Catalysed by 5'/3'-nucleotidase: surE.
  ATP => 3',5'-Cyclic AMP. ATP <=> 3',5'-Cyclic AMP + Diphosphate (R00089, EC 4.6.1.1). Catalysed by adenylate cyclase: NMBG2136_1789.
  dGDP <=> dGTP. ATP + dGDP <=> ADP + dGTP (R01857, EC 2.7.4.6). Catalysed by nucleoside-diphosphate kinase: NMBG2136_1212.
  dGTP => dGMP. dGTP + H2O <=> dGMP + Diphosphate (R01855, EC 3.6.1.-). Catalysed by XTP/dITP diphosphohydrolase: rdgB (NMBG2136_0577).
  dGMP <=> Deoxyguanosine. dGMP + H2O <=> Deoxyguanosine + Orthophosphate (R01968, EC 3.1.3.5). Catalysed by 5'/3'-nucleotidase: surE.
  dGMP <=> dGDP. ATP + dGMP <=> ADP + dGDP (R02090, EC 2.7.4.8). Catalysed by guanylate kinase: gmk.
  N6-Succino-2-amino-2'-deoxyadenylate => dZMP. N6-Succino-2-amino-2'-deoxyadenylate <=> dZMP + Fumarate (R12851, EC 4.3.2.2). Catalysed by adenylosuccinate lyase: purB.
  dZMP => dZDP. dZMP + ATP <=> dZDP + ADP (R12852, EC 2.7.4.8). Catalysed by guanylate kinase: gmk.
  dZDP => dZTP. dZDP + ATP <=> dZTP + ADP (R12853, EC 2.7.4.6). Catalysed by nucleoside-diphosphate kinase: NMBG2136_1212.
  GTP => Guanosine 3'-diphosphate 5'-triphosphate. ATP + GTP <=> AMP + Guanosine 3'-diphosphate 5'-triphosphate (R00429, EC 2.7.6.5). Catalysed by GTP pyrophosphokinase: NMBG2136_1607.
  GTP => 3',5'-Cyclic GMP. GTP <=> 3',5'-Cyclic GMP + Diphosphate (R00434, EC 4.6.1.1). Catalysed by adenylate cyclase: NMBG2136_1789.
  IDP <=> ITP. ATP + IDP <=> ADP + ITP (R00722, EC 2.7.4.6). Catalysed by nucleoside-diphosphate kinase: NMBG2136_1212.
  ITP => IMP. ITP + H2O <=> IMP + Diphosphate (R00720, EC 3.6.1.66). Catalysed by XTP/dITP diphosphohydrolase: rdgB.
  XTP => Xanthosine 5'-phosphate. XTP + H2O <=> Xanthosine 5'-phosphate + Diphosphate (R02720, EC 3.6.1.66). Catalysed by XTP/dITP diphosphohydrolase: rdgB.
  dIDP <=> dITP. ATP + dIDP <=> ADP + dITP (R03530, EC 2.7.4.6). Catalysed by nucleoside-diphosphate kinase: NMBG2136_1212.
  dITP => 2'-Deoxyinosine 5'-phosphate. dITP + H2O <=> 2'-Deoxyinosine 5'-phosphate + Diphosphate (R03531, EC 3.6.1.66). Catalysed by XTP/dITP diphosphohydrolase: rdgB.
  3'-AMP => Adenosine. 3'-AMP + H2O <=> Adenosine + Orthophosphate (R01562, EC 3.1.3.6). Catalysed by 5'/3'-nucleotidase: surE.
  Guanosine 3'-phosphate => Guanosine. Guanosine 3'-phosphate + H2O <=> Guanosine + Orthophosphate (R02148, EC 3.1.3.6). Catalysed by 5'/3'-nucleotidase: surE.

The pathway described above: Purine metabolism - Neisseria meningitidis G2136 (serogroup B)
KEGG pathway nmd00230
Class: Metabolism > Nucleotide metabolism

## Modules complete in this genome
  Adenine ribonucleotide biosynthesis, IMP => ADP,ATP (M00049)
